A KEGG organism pathway
Organism: Granulibacter bethesdensis CGDNIH1 (Prokaryotes > Bacteria > Alphaproteobacteria > Granulibacter)
Projected from a reference pathway through KEGG orthologs, so not all of it need apply to this organism.

Genes
GbCGDNIH1_0932: Type I secretion outer membrane protein [K12340]
GbCGDNIH1_0194: Type I secretion adaptor protein (HlyD family) [K11003]
GbCGDNIH1_0193: Type I protein secretion transmembrane subunit [K11004]
GbCGDNIH1_1765: General secretion pathway protein D [K02453]
GbCGDNIH1_1757: General secretion pathway protein F [K02455]
GbCGDNIH1_1767: General secretion pathway protein G [K02456]
GbCGDNIH1_1758: General secretion pathway protein H [K02457]
GbCGDNIH1_1759: General secretion pathway protein I [K02458]
GbCGDNIH1_1766: General secretion pathway protein K [K02460]
GbCGDNIH1_1761: General secretion pathway protein L [K02461]
GbCGDNIH1_1762: General secretion pathway protein M [K02462]
GbCGDNIH1_1756: General secretion pathway protein E [K02454; EC 7.4.2.8]
GbCGDNIH1_1446: Protein translocase subunit secD [K03072]
GbCGDNIH1_1447: Protein translocase subunit secF [K03074]
GbCGDNIH1_2042: Protein translocase subunit secE [K03073]
GbCGDNIH1_0827: Protein translocase subunit secG [K03075]
GbCGDNIH1_0574: Protein translocase subunit secY [K03076]
GbCGDNIH1_1247: Protein translocase subunit YajC [K03210]
GbCGDNIH1_0726: 60 kDa inner membrane protein YIDC [K03217]
GbCGDNIH1_0622: Protein translocase subunit secA [K03070; EC 7.4.2.8]
GbCGDNIH1_1498: Cell division protein ftsY [K03110]
GbCGDNIH1_2336: Protein translocase subunit secB [K03071]
GbCGDNIH1_1610: Signal recognition particle, subunit ffh/srp54 [K03106; EC 3.6.5.4]
GbCGDNIH1_2264: Sec-independent protein translocase protein tatA [K03116]
GbCGDNIH1_1254: Sec-independent protein translocase protein tatB [K03117]
GbCGDNIH1_1253: Sec-independent protein translocase protein tatC [K03118]

The pathway described above: Bacterial secretion system - Granulibacter bethesdensis CGDNIH1
KEGG pathway gbe03070
Class: Environmental Information Processing > Membrane transport
